iCN718 strain model 470.2669: Peptidoglycan biosynthesis
Organism: Acinetobacter baumannii strain 470.2669
11 reactions and 9 genes.

- L-Alanine + ATP C10H12N5O13P3 + UDP-N-acetylmuramate => ADP C10H12N5O10P2 + H+ + Phosphate + UDP-N-acetylmuramoyl-L-alanine in the cytosol. UDP-N-acetylmuramoyl-L-alanine synthetase (EC 6.3.2.8), encoded by ABAYE0149.
- ATP C10H12N5O13P3 + D-Glutamate + UDP-N-acetylmuramoyl-L-alanine => ADP C10H12N5O10P2 + H+ + Phosphate + UDP-N-acetylmuramoyl-L-alanyl-D-glutamate in the cytosol. UDP-N-acetylmuramoyl-L-alanyl-D-glutamate synthetase (EC 6.3.2.9), encoded by ABAYE3524.
- Meso-2,6-Diaminoheptanedioate + ATP C10H12N5O13P3 + UDP-N-acetylmuramoyl-L-alanyl-D-glutamate => ADP C10H12N5O10P2 + H+ + Phosphate + UDP-N-acetylmuramoyl-L-alanyl-D-gamma-glutamyl-meso-2,6-diaminopimelate in the cytosol. UDP-N-acetylmuramoyl-L-alanyl-D-glutamyl-meso-2,6-diaminopimelate synthetase (EC 6.3.2.13), encoded by ABAYE0283.
- D-Alanyl-D-alanine + ATP C10H12N5O13P3 + UDP-N-acetylmuramoyl-L-alanyl-D-gamma-glutamyl-meso-2,6-diaminopimelate => ADP C10H12N5O10P2 + H+ + Phosphate + UDP-N-acetylmuramoyl-L-alanyl-D-glutamyl-meso-2,6-diaminopimeloyl-D-alanyl-D-alanine in the cytosol. UDP-N-acetylmuramoyl-L-alanyl-D-glutamyl-meso-2,6-diaminopimeloyl-D-alanyl-D-alanine synthetase (EC 6.3.2.10), encoded by ABAYE0284.
- Undecaprenyl phosphate + UDP-N-acetylmuramoyl-L-alanyl-D-glutamyl-meso-2,6-diaminopimeloyl-D-alanyl-D-alanine => Undecaprenyl-diphospho-N-acetylmuramoyl-L-alanyl-D-glutamyl-meso-2,6-diaminopimeloyl-D-alanyl-D-alanine + UMP C9H11N2O9P in the cytosol. Phospho-N-acetylmuramoyl-pentapeptide-transferase (meso-2,6-diaminopimelate) (EC 2.7.8.13), encoded by ABAYE0285.
- UDP-N-acetyl-D-glucosamine + Undecaprenyl-diphospho-N-acetylmuramoyl-L-alanyl-D-glutamyl-meso-2,6-diaminopimeloyl-D-alanyl-D-alanine => H+ + Undecaprenyl-diphospho-N-acetylmuramoyl-(N-acetylglucosamine)-L-ala-D-glu-meso-2,6-diaminopimeloyl-D-ala-D-ala + UDP C9H11N2O12P2 in the cytosol. UDP-N-acetylglucosamine-N-acetylmuramyl-(pentapeptide)pyrophosphoryl-undecaprenol N-acetylglucosamine transferase (EC 2.4.1.227), encoded by ABAYE0148.
- ATP C10H12N5O13P3 + Ammonium + Undecaprenyl-diphospho-N-acetylmuramoyl-(N-acetylglucosamine)-L-ala-D-glu-meso-2,6-diaminopimeloyl-D-ala-D-ala => ADP C10H12N5O10P2 + H+ + Phosphate + Undecaprenyl-diphospho-N-acetylmuramoyl-(N-acetylglucosamine)-L-alanyl-D-glutaminyl-meso-2,6-diaminopimeloyl-D-alanyl-D-alanine in the cytosol. GLNSP3 (EC 6.3.1.2), encoded by ABAYE1126 or ABAYE1425.
- Undecaprenyl-diphospho-N-acetylmuramoyl-(N-acetylglucosamine)-L-alanyl-D-glutaminyl-meso-2,6-diaminopimeloyl-D-alanyl-D-alanine => Ppeptido + Undecaprenyl diphosphate in the cytosol. PPEPTIDO, no gene assigned.
- D-Alanine [cytosol] + Ppeptido [cytosol] => 0.8 D-Alanine [extracellular space] + 0.9208 Peptido [cytosol]. PEPTIDO, no gene assigned.
- H2O + Undecaprenyl diphosphate => H+ + Phosphate + Undecaprenyl phosphate in the cytosol. Undecaprenyl-diphosphatase, encoded by ABAYE0716.
- 5 Glycine + Undecaprenyl-diphospho-N-acetylmuramoyl-L-alanyl-D-glutamyl-meso-2,6-diaminopimeloyl-D-alanyl-D-alanine => Undecaprenyl-diphospho-N-acetylmuramoyl-(N-acetylglucosamine)-L-alanyl-D-glutaminyl-meso-2,6-diaminopimeloyl-D-alanyl-D-alanine in the cytosol. LADMA6, no gene assigned.

Genes: ABAYE0149, ABAYE3524, ABAYE0283, ABAYE0284, ABAYE0285, ABAYE0148, ABAYE1126, ABAYE1425, ABAYE0716